Cardiolipin Biosynthesis CL(10:0/i-16:0/i-21:0/i-24:0) (SMP0181881)

Organism: Homo sapiens
Category: Metabolite Pathway / Metabolic

Reactions among these elements:
1. Dihydroxyacetone phosphate + NADH => Glycerol 3-phosphate + NAD; catalyst: Glycerol-3-phosphate dehydrogenase [NAD(+)], cytoplasmic (GPD1)
2. Decanoyl-CoA + Glycerol 3-phosphate => Coenzyme A + LysoPA(10:0/0:0); catalyst: Glycerol-3-phosphate acyltransferase (GPAM), glycerol-3-phosphate acyltransferase
3. LysoPA(10:0/0:0) + Isohexadecanoyl-CoA => Coenzyme A + PA(10:0/i-16:0); catalyst: 1-Acyl-sn-glycerol-3-phosphate acyltransferase epsilon

Proteins:
Glycerol-3-phosphate dehydrogenase [NAD(+)], cytoplasmic (GPD1, P21695); 1-Acyl-sn-glycerol-3-phosphate acyltransferase epsilon (AGPAT5, Q9NUQ2); Phosphatidate cytidylyltransferase 2 (CDS2, O95674); CDP-diacylglycerol--glycerol-3-phosphate 3-phosphatidyltransferase, mitochondrial (PGS1, Q32NB8); Phosphatidylglycerophosphatase and protein-tyrosine phosphatase 1 (PTPMT1, Q8WUK0); Cardiolipin synthase (CRLS1, Q9UJA2); Glycerol-3-phosphate acyltransferase

Genes in the diagram:
GPAM

Metabolites:
CDP-DG(i-21:0/i-24:0); Coenzyme A; Cytidine monophosphate; Cytidine triphosphate; Decanoyl-CoA; Dihydroxyacetone phosphate; Glycerol 3-phosphate; Hydrogen Ion; Isohexadecanoyl-CoA; LysoPA(10:0/0:0); NAD; NADH; PA(10:0/i-16:0); PG(16:0/16:0); Phosphate; Pyrophosphate; Water

Summary:
Cardiolipin (CL) is an important component of the inner mitochondrial membrane where it constitutes about 20% of the total lipid composition. It is essential for the optimal function of numerous enzymes that are involved in mitochondrial energy metabolism (Wikipedia). Cardiolipin biosynthesis occurs mainly in the mitochondria, but there also exists an alternative synthesis route for CDP-diacylglycerol that takes place in the endoplasmic reticulum. This second route may supplement this pathway. All membrane-localized enzymes are coloured dark green in the image. First, dihydroxyacetone phosphate (or glycerone phosphate) from glycolysis is used by the cytosolic enzyme glycerol-3-phosphate dehydrogenase [NAD(+)] to synthesize sn-glycerol 3-phosphate. Second, the mitochondrial outer membrane enzyme glycerol-3-phosphate acyltransferase esterifies an acyl-group to the sn-1 position of sn-glycerol 3-phosphate to form 1-acyl-sn-glycerol 3-phosphate (lysophosphatidic acid or LPA). Third, the enzyme 1-acyl-sn-glycerol-3-phosphate acyltransferase converts LPA into phosphatidic acid (PA or 1,2-diacyl-sn-glycerol 3-phosphate) by esterifying an acyl-group to the sn-2 position of the glycerol backbone. PA is then transferred to the inner mitochondrial membrane to continue cardiolipin synthesis. Fourth, magnesium-dependent phosphatidate cytidylyltransferase catalyzes the conversion of PA into CDP-diacylglycerol. Fifth, CDP-diacylglycerol--glycerol-3-phosphate 3-phosphatidyltransferase synthesizes phosphatidylglycerophosphate (PGP). Sixth, phosphatidylglycerophosphatase and protein-tyrosine phosphatase dephosphorylates PGP to form phosphatidylglycerol (PG). Last, cardiolipin synthase catalyzes the synthesis of cardiolipin by transferring a phosphatidyl group from a second CDP-diacylglycerol to PG. It requires a divalent metal cation cofactor.

References:
PMID 16678169, PMID 21173190, PMID 22409430, PMID 16460752, PMID 24549054, PMID 7772607, PMID 14702039, PMID 17974005